One subsystem of P3_G12 (Mvgnu/glyclact), a genome-scale metabolic model of an organism or community that the file does not name: 103 reactions and 68 genes.
The model file names no subsystems; reactions are grouped by the subsystem or pathway that their identifiers have in BiGG, VMH, KEGG or MetaCyc, so a group may be only a fragment of its pathway.

- AMP + ATP ⇌ 2 ADP in the cytosol. Adenylate kinase (EC 2.7.4.3), encoded by LHLLFIHP_01850.
- AMP + GTP ⇌ ADP + GDP in the cytosol. Adentylate kinase (GTP) (EC 2.7.4.10, 2.7.4.4), encoded by LHLLFIHP_01850.
- ATP → CAMP + Diphosphate in the cytosol. Adenylate cyclase (EC 4.6.1.1), encoded by LHLLFIHP_02565 or LHLLFIHP_03117 or LHLLFIHP_03344.
- CAMP + H2O → AMP + H+ in the cytosol. 3',5'-cyclic-nucleotide phosphodiesterase (EC 3.1.4.17, 3.1.4.53), no gene assigned.
- ADPribose + H2O → AMP + 2 H+ + Alpha-D-Ribose 5-phosphate in the cytosol. ADPribose diphosphatase (EC 3.6.1.13), encoded by LHLLFIHP_00546 or LHLLFIHP_01807 or LHLLFIHP_03412.
- 2 ATP + H+ → P1,P4-Bis(5'-adenosyl) tetraphosphate + Diphosphate in the cytosol. Ap4A synthetase (EC 2.7.7), encoded by LHLLFIHP_02011 or LHLLFIHP_03248.
- P1,P4-Bis(5'-adenosyl) tetraphosphate + H2O → 2 ADP + 2 H+ in the cytosol. Ap4A hydrolase (EC 3.6.1.41), encoded by LHLLFIHP_01646.
- ATP + H2O + H+ → ITP + Ammonium in the cytosol. ATP amine hydrolysis (spontaneous) (EC 3.5.4.17, 3.5.4.18), spontaneous (no gene).
- AMP + ITP ⇌ ADP + IDP in the cytosol. Adentylate kinase (ITP), encoded by LHLLFIHP_01850.
- H2O + ITP → H+ + IDP + Phosphate in the cytosol. Nucleoside-triphosphatase (ITP) (EC 3.6.1.5), encoded by LHLLFIHP_01226.
- H2O + ITP → H+ + IMP + Diphosphate in the cytosol. Nucleoside triphosphate pyrophosphorylase (itp) (EC 3.6.1.-, 3.6.1.8, 3.6.1.9), encoded by LHLLFIHP_02365 or LHLLFIHP_02390.
- H2O + IMP → Inosine + Phosphate in the cytosol. 5'-nucleotidase (IMP) (EC 3.1.3.5, 3.1.3.99), encoded by LHLLFIHP_00784.
- H2O + Inosine → Hypoxanthine + D-Ribose in the cytosol. Inosine hydrolase (EC 3.2.2.1, 3.2.2.2, 3.2.2.8), encoded by LHLLFIHP_02674.
- H2O + Hypoxanthine + NAD+ → H+ + NADH + Xanthine in the cytosol. Hypoxanthine dehydrogenase (EC 1.17.1.4), encoded by LHLLFIHP_00638 or LHLLFIHP_00640 or LHLLFIHP_02185 or LHLLFIHP_03526 or (LHLLFIHP_00638 and LHLLFIHP_00640) or (LHLLFIHP_02185 and LHLLFIHP_02186).
- Phosphate + Xanthosine ⇌ Alpha-D-Ribose 1-phosphate + Xanthine in the cytosol. Purine-nucleoside phosphorylase (Xanthosine) (EC 2.4.2.-, 2.4.2.1), encoded by LHLLFIHP_00839.
- Adenosine + Phosphate ⇌ Adenine + Alpha-D-Ribose 1-phosphate in the cytosol. Purine-nucleoside phosphorylase (Adenosine) (EC 2.4.2.1), encoded by LHLLFIHP_00839.
- Adenine + H2O + H+ → Hypoxanthine + Ammonium in the cytosol. Adenine deaminase (EC 3.5.4.2), encoded by LHLLFIHP_02432.
- Hypoxanthine + 5-Phospho-alpha-D-ribose 1-diphosphate → IMP + Diphosphate in the cytosol. Hypoxanthine phosphoribosyltransferase (Hypoxanthine) (EC 2.4.2.8), encoded by LHLLFIHP_02020 or LHLLFIHP_02731.
- Inosine + Phosphate ⇌ Hypoxanthine + Alpha-D-Ribose 1-phosphate in the cytosol. Purine-nucleoside phosphorylase (Inosine) (EC 2.4.2.1, 2.4.2.15), encoded by LHLLFIHP_00839.
- Deoxyinosine + Phosphate ⇌ 2-Deoxy-D-ribose 1-phosphate + Hypoxanthine in the cytosol. Purine-nucleoside phosphorylase (Deoxyinosine) (EC 2.4.2.1, 2.4.2.4), encoded by LHLLFIHP_00839.
- Deoxyadenosine + Phosphate ⇌ 2-Deoxy-D-ribose 1-phosphate + Adenine in the cytosol. Purine-nucleoside phosphorylase (Deoxyadenosine) (EC 2.4.2.1), encoded by LHLLFIHP_00839.
- Deoxyguanosine + Phosphate ⇌ 2-Deoxy-D-ribose 1-phosphate + Guanine in the cytosol. Purine-nucleoside phosphorylase (Deoxyguanosine) (EC 2.4.2.1, 2.4.2.4), no gene assigned.
- Phosphate + Thymidine ⇌ 2-Deoxy-D-ribose 1-phosphate + Thymine in the cytosol. Thymidine phosphorylase (EC 2.4.2.2, 2.4.2.4), encoded by LHLLFIHP_00835.
- Guanine + H2O + H+ → Ammonium + Xanthine in the cytosol. Guanine deaminase (EC 3.5.4.3), encoded by LHLLFIHP_02183 or LHLLFIHP_03014.
- H2O + NAD+ + Xanthine → H+ + NADH + Urate in the cytosol. Xanthine dehydrogenase (EC 1.17.1.4), encoded by LHLLFIHP_00638 or LHLLFIHP_00640 or LHLLFIHP_02185 or LHLLFIHP_03526 or (LHLLFIHP_00638 and LHLLFIHP_00640) or (LHLLFIHP_02185 and LHLLFIHP_02186).
- 5-Phospho-alpha-D-ribose 1-diphosphate + Xanthine → Diphosphate + Xanthosine 5'-phosphate in the cytosol. Xanthine phosphoribosyltransferase (EC 2.4.2.22, 2.4.2.8), encoded by LHLLFIHP_02020 or LHLLFIHP_02731.
- H2O + Xanthosine 5'-phosphate → Phosphate + Xanthosine in the cytosol. 5'-nucleotidase (XMP) (EC 3.1.3.5), encoded by LHLLFIHP_00784 or LHLLFIHP_02720.
- Guanine + 5-Phospho-alpha-D-ribose 1-diphosphate → GMP + Diphosphate in the cytosol. Guanine phosphoribosyltransferase (EC 2.4.2.22, 2.4.2.7, 2.4.2.8), encoded by LHLLFIHP_02020 or LHLLFIHP_02731.
- ATP + GMP ⇌ ADP + GDP in the cytosol. Guanylate kinase (GMP:ATP) (EC 2.7.4.8), encoded by LHLLFIHP_01608.
- GMP + H2O → Guanosine + Phosphate in the cytosol. 5'-nucleotidase (GMP) (EC 3.1.3.5), encoded by LHLLFIHP_00784 or LHLLFIHP_02041 or LHLLFIHP_02720.
- Guanosine + Phosphate ⇌ Guanine + Alpha-D-Ribose 1-phosphate in the cytosol. Purine-nucleoside phosphorylase (Guanosine) (EC 2.4.2.1, 2.4.2.15), encoded by LHLLFIHP_00839.
- Adenine + 5-Phospho-alpha-D-ribose 1-diphosphate → AMP + Diphosphate in the cytosol. Adenine phosphoribosyltransferase (EC 2.4.2.7, 2.4.2.8), encoded by LHLLFIHP_00994.
- Cytosine + H2O + H+ → Ammonium + Uracil in the cytosol. Cytosine deaminase (EC 3.5.4.1), encoded by LHLLFIHP_02022 or LHLLFIHP_02189.
- 5-Phospho-alpha-D-ribose 1-diphosphate + Uracil → Diphosphate + UMP in the cytosol. Uracil phosphoribosyltransferase (EC 2.4.2.9), encoded by LHLLFIHP_01616 or LHLLFIHP_02190.
- H2O + UMP → Phosphate + Uridine in the cytosol. 5'-nucleotidase (UMP) (EC 3.1.3.5), encoded by LHLLFIHP_00784 or LHLLFIHP_02041 or LHLLFIHP_02720.
- ATP + Uridine → ADP + H+ + UMP in the cytosol. Uridine kinase  ATPUridine (EC 2.7.1.213, 2.7.1.48), encoded by LHLLFIHP_02209.
- ATP + UMP ⇌ ADP + UDP in the cytosol. UMP kinase (EC 2.7.4.14, 2.7.4.22, 2.7.4.4), encoded by LHLLFIHP_00769 or (LHLLFIHP_01081 and LHLLFIHP_01800).
- GTP + Uridine → GDP + H+ + UMP in the cytosol. Uridine kinase (GTP:Uridine) (EC 2.7.1.48), encoded by LHLLFIHP_02209.
- ATP + CMP ⇌ ADP + CDP in the cytosol. Cytidylate kinase (CMP) (EC 2.7.4.14, 2.7.4.25), encoded by LHLLFIHP_00769 or LHLLFIHP_01800.
- ATP + CDP ⇌ ADP + CTP in the cytosol. Nucleoside-diphosphate kinase (ATP:CDP) (EC 2.7.4.6), encoded by LHLLFIHP_01301.
- CTP + H2O → CDP + H+ + Phosphate in the cytosol. Nucleoside-triphosphatase (CTP) (EC 3.6.1.15, 3.6.1.5), encoded by LHLLFIHP_01226 or LHLLFIHP_02364.
- CDP + H+ + Phosphoenolpyruvate → CTP + Pyruvate in the cytosol. Pyruvate kinase(4) (EC 2.7.1.40), no gene assigned.
- CTP + H2O → CMP + H+ + Diphosphate in the cytosol. Nucleoside triphosphate pyrophosphorylase (ctp) (EC 3.6.1.65, 3.6.1.8, 3.6.1.9), encoded by LHLLFIHP_00374 or LHLLFIHP_01644 or LHLLFIHP_02390.
- CTP + Reduced thioredoxin → DCTP + H2O + Oxidized thioredoxin in the cytosol. Ribonucleoside triphosphate reductase  CTP (EC 1.17.4.2), encoded by LHLLFIHP_00870.
- DCTP + H2O + H+ → DUTP + Ammonium in the cytosol. DCTP deaminase (EC 3.5.4.13), encoded by LHLLFIHP_00051.
- DUTP + H2O → DUMP + H+ + Diphosphate in the cytosol. DUTP diphosphatase (EC 3.6.1.-, 3.6.1.23, 3.6.1.9), encoded by LHLLFIHP_01726 or LHLLFIHP_02390.
- DUMP + H2O → Deoxyuridine + Phosphate in the cytosol. 5'-nucleotidase (dUMP) (EC 3.1.3.5, 3.1.3.89), encoded by LHLLFIHP_02720.
- ATP + Deoxyuridine → ADP + DUMP + H+ in the cytosol. Deoxyuridine kinase (ATP:Deoxyuridine) (EC 2.7.1.145, 2.7.1.21), encoded by LHLLFIHP_02683 or LHLLFIHP_02743.
- ATP + DUMP ⇌ ADP + DUDP in the cytosol. Uridylate kinase (dUMP) (EC 2.7.4.13, 2.7.4.4, 2.7.4.9), no gene assigned.
- ATP + DUDP ⇌ ADP + DUTP in the cytosol. Nucleoside-diphosphate kinase (ATP:dUDP) (EC 2.7.4.6), encoded by LHLLFIHP_01301.
- ATP + DCDP ⇌ ADP + DCTP in the cytosol. Nucleoside-diphosphate kinase (ATP:dCDP) (EC 2.7.4.6), encoded by LHLLFIHP_01301.
- DCTP + H2O → DCMP + H+ + Diphosphate in the cytosol. Nucleoside triphosphate pyrophosphorylase (dctp) (EC 3.6.1.12, 3.6.1.65, 3.6.1.9), encoded by LHLLFIHP_00374 or LHLLFIHP_01644 or LHLLFIHP_02390.
- ATP + DCMP ⇌ ADP + DCDP in the cytosol. Cytidylate kinase (dCMP) (EC 2.7.4.13, 2.7.4.14, 2.7.4.25), encoded by LHLLFIHP_01800.
- DCMP + H2O → Deoxycytidine + Phosphate in the cytosol. 5'-nucleotidase (dCMP) (EC 3.1.3.5, 3.1.3.89), encoded by LHLLFIHP_00784 or LHLLFIHP_02720.
- Deoxycytidine + H2O + H+ → Deoxyuridine + Ammonium in the cytosol. Deoxycytidine deaminase (EC 3.5.4.5), encoded by LHLLFIHP_00925.
- CDP + Reduced thioredoxin → DCDP + H2O + Oxidized thioredoxin in the cytosol. Ribonucleoside-diphosphate reductase (CDP) (EC 1.17.4.1), encoded by LHLLFIHP_00965 or LHLLFIHP_03407 or LHLLFIHP_03444 or (LHLLFIHP_00871 and LHLLFIHP_00872).
- CDP + Glutaredoxin (reduced) → DCDP + Glutaredoxin (oxidized) + H2O in the cytosol. Ribonucleoside-diphosphate reductase (CDP) (glutaredoxin), encoded by LHLLFIHP_00871 or (LHLLFIHP_00871 and LHLLFIHP_00872).
- GTP + 2 H2O → GMP + 2 H+ + 2 Phosphate in the cytosol. GTP diphosphohydrolase (EC 3.6.1.5), encoded by LHLLFIHP_01636.
- GTP + H2O + H+ → Ammonium + XTP in the cytosol. GTP amine hydrolysis (spontaneous), spontaneous (no gene).
- H2O + XTP → H+ + Diphosphate + Xanthosine 5'-phosphate in the cytosol. Nucleoside triphosphate pyrophosphorylase (xtp) (EC 3.6.1.-, 3.6.1.66), encoded by LHLLFIHP_02365 or LHLLFIHP_02390.
- GDP + H2O → GMP + H+ + Phosphate in the cytosol. Nucleoside diphosphatase  GDP (EC 3.6.1.42, 3.6.1.5, 3.6.1.6), encoded by LHLLFIHP_03412.
- ATP + GDP ⇌ ADP + GTP in the cytosol. Nucleoside-diphosphate kinase (ATP:GDP) (EC 2.7.4.6), encoded by LHLLFIHP_01301.
- ATP + UDP ⇌ ADP + UTP in the cytosol. Nucleoside-diphosphate kinase (ATP:UDP) (EC 2.7.4.6), encoded by LHLLFIHP_01301.
- H2O + UTP → H+ + Diphosphate + UMP in the cytosol. Nucleoside triphosphate pyrophosphorylase (utp) (EC 3.6.1.8, 3.6.1.9), encoded by LHLLFIHP_02390 or LHLLFIHP_02626.
- Reduced thioredoxin + UTP → DUTP + H2O + Oxidized thioredoxin in the cytosol. Ribonucleoside triphosphate reductase  UTP (EC 1.17.4.2), encoded by LHLLFIHP_00870.
- ATP + H+ + Nicotinate D-ribonucleotide ⇌ Deamino-NAD+ + Diphosphate in the cytosol. Nicotinate-nucleotide adenylyltransferase (EC 2.7.7.1, 2.7.7.18), encoded by LHLLFIHP_01313.
- CMP + H2O → Cytidine + Phosphate in the cytosol. 5'-nucleotidase (CMP) (EC 3.1.3.5, 3.1.3.91), encoded by LHLLFIHP_00784 or LHLLFIHP_02041 or LHLLFIHP_02720.
- Cytidine + H2O + H+ → Ammonium + Uridine in the cytosol. Cytidine deaminase (EC 3.5.4.5), encoded by LHLLFIHP_00834 or LHLLFIHP_00925.
- ATP + Cytidine → ADP + CMP + H+ in the cytosol. ATP:cytidine 5'-phosphotransferase (EC 2.7.1.213, 2.7.1.48), encoded by LHLLFIHP_02209.
- Cytidine + GTP → CMP + GDP + H+ in the cytosol. Cytidine kinase (GTP) (EC 2.7.1.213, 2.7.1.48), encoded by LHLLFIHP_02209.
- AMP + H2O → Adenosine + Phosphate in the cytosol. 5'-nucleotidase (AMP) (EC 3.1.3.5), encoded by LHLLFIHP_00784 or LHLLFIHP_02041 or LHLLFIHP_02720.
- Adenosine + H2O + H+ → Inosine + Ammonium in the cytosol. Adenosine deaminase (EC 3.5.4.4), encoded by LHLLFIHP_00883.
- Adenosine + ATP → ADP + AMP + H+ in the cytosol. Adenosine kinase (EC 2.7.1.20, 2.7.1.74), encoded by LHLLFIHP_01850.
- GTP + H2O → GDP + H+ + Phosphate in the cytosol. Nucleoside-triphosphatase (GTP) (EC 3.6.1.15, 3.6.1.5, 3.6.5.1, 3.6.5.2, 3.6.5.3, 3.6.5.4, 3.6.5.5, 3.6.5.6), encoded by LHLLFIHP_00259 or LHLLFIHP_01149 or LHLLFIHP_01226 or LHLLFIHP_01873 or LHLLFIHP_02644 or LHLLFIHP_03463 or (LHLLFIHP_01872 and LHLLFIHP_02753).
- GTP + H2O → GMP + H+ + Diphosphate in the cytosol. Nucleoside triphosphate pyrophosphorylase (gtp) (EC 3.6.1.-, 3.6.1.8, 3.6.1.9), encoded by LHLLFIHP_02390.
- ATP + H2O → AMP + H+ + Diphosphate in the cytosol. Nucleoside triphosphate pyrophosphorylase (atp) (EC 3.6.1.8, 3.6.1.9), encoded by LHLLFIHP_02390.
- GTP + H2O → Guanosine + Inorganic triphosphate in the cytosol. Nucleoside triphosphate tripolyhydrolase, encoded by LHLLFIHP_01687.
- H+ + Phosphoenolpyruvate + UDP → Pyruvate + UTP in the cytosol. Pyruvate kinase(2) (EC 2.7.1.40), no gene assigned.
- ADP + Reduced thioredoxin → DADP + H2O + Oxidized thioredoxin in the cytosol. Ribonucleoside-diphosphate reductase (ADP) (EC 1.17.4.1), encoded by LHLLFIHP_00965 or LHLLFIHP_03407 or LHLLFIHP_03444 or (LHLLFIHP_00871 and LHLLFIHP_00872).
- ATP + DAMP ⇌ ADP + DADP in the cytosol. Deoxyadenylate kinase (EC 2.7.4.11, 2.7.4.13, 2.7.4.3), encoded by LHLLFIHP_01850.
- ATP + DADP ⇌ ADP + DATP in the cytosol. Nucleoside-diphosphate kinase (ATP:dADP) (EC 2.7.4.6), encoded by LHLLFIHP_01301.
- DATP + H2O + H+ → DITP(4-) + Ammonium in the cytosol. DATP amine hydrolysis (spontaneous), spontaneous (no gene).
- DITP(4-) + H2O → DIMP C10H12N4O7P + H+ + Diphosphate in the cytosol. Nucleoside triphosphate pyrophosphorylase (ditp) (EC 3.6.1.-, 3.6.1.66), encoded by LHLLFIHP_02365 or LHLLFIHP_02390.
- DIMP C10H12N4O7P + H2O → Deoxyinosine + Phosphate in the cytosol. 5'-nucleotidase (dIMP), no gene assigned.
- DATP + H2O → DAMP + H+ + Diphosphate in the cytosol. Nucleoside triphosphate pyrophosphorylase (datp) (EC 3.6.1.19, 3.6.1.9), encoded by LHLLFIHP_02390.
- DAMP + H2O → Deoxyadenosine + Phosphate in the cytosol. 5'-nucleotidase (dAMP) (EC 3.1.3.5, 3.1.3.89), encoded by LHLLFIHP_00784 or LHLLFIHP_02720.
- ADP + Glutaredoxin (reduced) → DADP + Glutaredoxin (oxidized) + H2O in the cytosol. Ribonucleoside-diphosphate reductase (ADP) (glutaredoxin), encoded by LHLLFIHP_00871 or (LHLLFIHP_00871 and LHLLFIHP_00872).
- GDP + Reduced thioredoxin → DGDP + H2O + Oxidized thioredoxin in the cytosol. Ribonucleoside-diphosphate reductase (GDP) (EC 1.17.4.1), encoded by LHLLFIHP_00965 or LHLLFIHP_03407 or LHLLFIHP_03444 or (LHLLFIHP_00871 and LHLLFIHP_00872).
- ATP + DGMP ⇌ ADP + DGDP in the cytosol. Deoxyguanylate kinase (dGMP:ATP) (EC 2.7.4.12, 2.7.4.13, 2.7.4.8), encoded by LHLLFIHP_01608.
- ATP + DGDP ⇌ ADP + DGTP in the cytosol. Nucleoside-diphosphate kinase (ATP:dGDP) (EC 2.7.4.6), encoded by LHLLFIHP_01301.
- DGTP + H2O → DGMP + H+ + Diphosphate in the cytosol. Nucleoside triphosphate pyrophosphorylase (dgtp) (EC 3.6.1.-, 3.6.1.19, 3.6.1.9), encoded by LHLLFIHP_02390.
- DGMP + H2O → Deoxyguanosine + Phosphate in the cytosol. 5'-nucleotidase (dGMP) (EC 3.1.3.5, 3.1.3.89), encoded by LHLLFIHP_00784 or LHLLFIHP_02720.
- DGTP + H2O → Deoxyguanosine + Inorganic triphosphate in the cytosol. Nucleoside triphosphate tripolyhydrolase (EC 3.1.5.1), encoded by LHLLFIHP_01687.
- GDP + Glutaredoxin (reduced) → DGDP + Glutaredoxin (oxidized) + H2O in the cytosol. Ribonucleoside-diphosphate reductase (GDP) (glutaredoxin), encoded by LHLLFIHP_00871 or (LHLLFIHP_00871 and LHLLFIHP_00872).
- Reduced thioredoxin + UDP → DUDP + H2O + Oxidized thioredoxin in the cytosol. Ribonucleoside-diphosphate reductase (UDP) (EC 1.17.4.1), encoded by LHLLFIHP_00965 or LHLLFIHP_03407 or LHLLFIHP_03444 or (LHLLFIHP_00871 and LHLLFIHP_00872).
- Glutaredoxin (reduced) + UDP → DUDP + Glutaredoxin (oxidized) + H2O in the cytosol. Ribonucleoside-diphosphate reductase (UDP) (glutaredoxin), encoded by LHLLFIHP_00871 or (LHLLFIHP_00871 and LHLLFIHP_00872).
- ATP + Reduced thioredoxin → DATP + H2O + Oxidized thioredoxin in the cytosol. Ribonucleoside triphosphate reductase  ATP (EC 1.17.4.2), encoded by LHLLFIHP_00870.
- GTP + Reduced thioredoxin → DGTP + H2O + Oxidized thioredoxin in the cytosol. Ribonucleoside triphosphate reductase  GTP (EC 1.17.4.2), encoded by LHLLFIHP_00870.
- ATP + DTMP ⇌ ADP + DTDP in the cytosol. DTMP kinase (EC 2.7.4.12, 2.7.4.13, 2.7.4.9), encoded by LHLLFIHP_02056.
- ATP + DTDP ⇌ ADP + DTTP in the cytosol. Nucleoside-diphosphate kinase (ATP:dTDP) (EC 2.7.4.6), encoded by LHLLFIHP_01301.
- DTTP + H2O → DTMP + H+ + Diphosphate in the cytosol. Nucleoside triphosphate pyrophosphorylase (dttp) (EC 3.6.1.19, 3.6.1.9), encoded by LHLLFIHP_02390 or LHLLFIHP_02626.
- DTMP + H2O → Phosphate + Thymidine in the cytosol. 5'-nucleotidase (dTMP) (EC 3.1.3.35, 3.1.3.5, 3.1.3.89), encoded by LHLLFIHP_00784 or LHLLFIHP_02720.
- ATP + Thymidine → ADP + DTMP + H+ in the cytosol. Thymidine kinase (ATP:thymidine) (EC 2.7.1.145, 2.7.1.21), encoded by LHLLFIHP_02683 or LHLLFIHP_02743.

Subsystem: Nucleotide Salvage Pathway